Model_PtHT_1 (jdtibochab/sensitivityAnalysis): Cofactor biosynthesis: Pantothenate and CoA biosynthesis
Organism: Phaeodactylum tricornutum CCAP 1055/1
10 reactions and 11 genes.

reaction | equation | compartment | EC | gene rule | PMID
KARA1im: Acetohydroxy acid isomeroreductase  mitochondrial | H+ + Nicotinamide adenine dinucleotide phosphate - reduced + (S)-2-Acetolactate => Nicotinamide adenine dinucleotide phosphate + (R)-2,3-Dihydroxy-3-methylbutanoate | mitochondrion | 1.1.1.383, 1.1.1.86 | PHATRDRAFT_draft348 | -
DHAD1m: Dihydroxy acid dehydratase  2 3 dihydroxy 3 methylbutanoate   mitochondrial | (R)-2,3-Dihydroxy-3-methylbutanoate => H2O + 3-Methyl-2-oxobutanoate | mitochondrion | 4.2.1.9 | PHATRDRAFT_20547 | -
MTMOHT: 5,10-Methylenetetrahydrofolate:3-methyl-2-oxobutanoate hydroxymethyltransferase | H2O + 5,10-Methylenetetrahydrofolate + 3-Methyl-2-oxobutanoate => 5,6,7,8-Tetrahydrofolate + 2-Dehydropantoate | mitochondrion | 2.1.2.11 | PHATRDRAFT_8765 | -
DPRm: 2 dehydropantoate 2 reductase  mitochondrial | H+ + Nicotinamide adenine dinucleotide phosphate - reduced + 2-Dehydropantoate <=> Nicotinamide adenine dinucleotide phosphate + (R)-Pantoate | mitochondrion | 1.1.1.169 | PHATRDRAFT_39578 | -
PANTS_m: D-pantoate:beta-alanine ligase (AMP-forming) | ATP + (R)-Pantoate + Beta-Alanine => H+ + Diphosphate + AMP + (R)-Pantothenate | mitochondrion | 6.3.2.1 | PHATRDRAFT_22955 | -
PNTKm: Pantothenate kinase (mitochondrial) | ATP + (R)-Pantothenate => H+ + ADP + D-4'-Phosphopantothenate | mitochondrion | 2.7.1.33 | PHATRDRAFT_3145 | -
PPNCL_m: 4'-Phosphopantothenate:L-cysteine ligase (CTP) | L-Cysteine + CTP + D-4'-Phosphopantothenate => H+ + Diphosphate + CMP + N-((R)-4-Phosphopantothenoyl)-L-cysteine | mitochondrion | 6.3.2.5 | PHATRDRAFT_10005 | -
r0614: N-[(R)-4-Phosphopantothenoyl]-L-cysteine carboxy-lyase Pantothenate and CoA biosynthesis EC:4.1.1.36 | H+ + N-((R)-4-Phosphopantothenoyl)-L-cysteine => CO2 + Pantetheine 4'-phosphate | mitochondrion | 4.1.1.36 | PHATRDRAFT_10089 | -
PTPATim: Panthetheine phosphate adenylyltransferase | H+ + ATP + Pantetheine 4'-phosphate <=> Diphosphate + Dephospho-CoA | mitochondrion | 2.7.7.3 | PHATRDRAFT_48302 or PHATRDRAFT_43748 | -
DPCOAK: Dephospho-CoA kinase | ATP + Dephospho-CoA => H+ + ADP + Coenzyme A | cytosol | 2.7.1.24 | PHATRDRAFT_8876 | -